2-oxoisovalerate decarboxylation to isobutanoyl-CoA in an organism or community that the file does not name
Subsystem of BP (cumbof/muODE), a genome-scale metabolic model of an organism or community that the file does not name. It holds 7 reactions and 2 genes.

1. pyruvate:NAD+ 2-oxidoreductase (CoA-acetylating) (rxn00154_c0), EC 1.8.1.4
   Pyruvate + NAD + CoA => CO2 + NADH + Acetyl-CoA  (cytosol)
   Genes: ABXX02000001_1_394 or ABXX02000003_1_378
   KEGG R00209; MetaNetX MNXR102425

2. glycine synthase (rxn00908_c0), EC 1.8.1.4
   NAD + Glycine + Tetrahydrofolate => CO2 + NADH + NH3 + 5-10-Methylenetetrahydrofolate  (cytosol)
   Genes: ABXX02000003_1_378
   KEGG R01221; MetaNetX MNXR100330

3. Dihydrolipoamide:NAD+ oxidoreductase (rxn01241_c0), EC 1.8.1.4
   NAD + Dihydrolipoamide <=> H+ + NADH + Lipoamide  (cytosol)
   Genes: ABXX02000003_1_378
   KEGG R01698; MetaNetX MNXR100066

4. 2-oxoadipate dehydrogenase complex (rxn01418_c0), EC 1.8.1.4
   H+ + NAD + CoA + 2-Oxoadipate => CO2 + NADH + Glutaryl-CoA  (cytosol)
   Genes: ABXX02000003_1_378
   KEGG R01933; MetaNetX MNXR94818

5. dihydrolipoylprotein:NAD+ oxidoreductase (rxn06493_c0), EC 1.8.1.4
   NAD + Dihydrolipolprotein <=> H+ + NADH + Lipoylprotein  (cytosol)
   Genes: ABXX02000003_1_378
   KEGG R03815; MetaNetX MNXR100069

6. 2-Oxoglutarate dehydrogenase complex (rxn08094_c0), EC 1.8.1.4
   NAD + 2-Oxoglutarate + CoA => CO2 + NADH + Succinyl-CoA  (cytosol)
   Genes: ABXX02000003_1_378
   KEGG R08549; MetaNetX MNXR95655

7. enzyme N6-(dihydrolipoyl)lysine:NAD+ oxidoreductase (rxn15694_c0), EC 1.8.1.4
   NAD + Dihydrolipoamide-E <=> H+ + NADH + Enzyme N6-(lipoyl)lysine  (cytosol)
   Genes: ABXX02000003_1_378